Path2Models BMID000000141908: Purine metabolism
Organism: Dickeya dadantii (strain 3937)
99 reactions and 142 genes.
The model assigns no subsystems; reactions are grouped by the KEGG pathway of their KEGG reaction, so a group may be only a fragment of its pathway. Arrows are two-way because the pipeline did not curate directions.

1. ATP:pyruvate 2-O-phosphotransferase, EC 2.7.1.40
   pyruvate + ATP ⇌ H(+) + ADP + phosphoenolpyruvate  (intracellular)
   Genes: Dda3937_03576 or Dda3937_04619 or Dda3937_03701 or Dda3937_03524 or MetaCyc_GHFQ_2201_MONOMER or MetaCyc_GHFQ_2766_MONOMER or MetaCyc_GHFQ_2788_MONOMER or MetaCyc_GHFQ_3844_MONOMER

2. GTP:pyruvate 2-O-phosphotransferase, EC 2.7.1.40
   H(+) + pyruvate + GTP ⇌ H(+) + GDP(2-) + phosphoenolpyruvate  (intracellular)
   Genes: Dda3937_03576 or Dda3937_04619 or Dda3937_03701

3. 2'-Deoxyguanosine 5'-diphosphate:oxidized-thioredoxin 2'-oxidoreductase, EC 1.17.4.1
   thioredoxin + GDP(2-) ⇌ thioredoxin disulfide + H2O + dGDP  (intracellular)
   Genes: Dda3937_03976 or Dda3937_03977 or Dda3937_04164 or Dda3937_04165

4. ATP:dGMP phosphotransferase, EC 2.7.4.12, 2.7.4.8
   dGDP + ADP ⇌ ATP + dGMP(2-)  (intracellular)
   Genes: Dda3937_01129

5. 2'-Deoxyguanosine 5'-monophosphate phosphohydrolase, EC 3.1.3.2, 3.1.3.31, 3.1.3.5, 3.1.3.6, 3.6.1.11
   H2O + dGMP(2-) ⇌ 2'-deoxyguanosine + phosphate  (intracellular)
   Genes: Dda3937_04026 or Dda3937_04493

6. Deoxyguanosine:orthophosphate ribosyltransferase, EC 2.4.2.1, 2.4.2.4
   guanine + 2-deoxy-alpha-D-ribose 1-phosphate(2-) ⇌ 2'-deoxyguanosine + phosphate  (intracellular)
   Genes: Dda3937_02325 or MetaCyc_GHFQ_670_MONOMER

7. dGTP triphosphohydrolase, EC 3.1.5.1
   H2O + dGTP(3-) ⇌ H(+) + triphosphate(4-) + 2'-deoxyguanosine  (intracellular)
   Genes: Dda3937_00497 or MetaCyc_GHFQ_3472_MONOMER

8. ATP:deoxyguanosine 5'-phosphotransferase, EC 2.7.1.113, 2.7.1.74
   H(+) + dGMP(2-) + ADP ⇌ ATP + 2'-deoxyguanosine  (intracellular)
   Genes: Dda3937_04026 or Dda3937_04493

9. 2'-Deoxyguanosine 5'-triphosphate diphosphohydrolase, EC 3.5.4.25, 3.6.1.-, 3.6.1.19, 3.6.1.23, 3.6.1.55, 3.6.1.56
   H2O + dGTP(3-) ⇌ H(+) + diphosphate(3-) + dGMP(2-)  (intracellular)
   Genes: Dda3937_02597

10. 5-phosphoribosylamine:diphosphate phospho-alpha-D-ribosyltransferase (glutamate-amidating), EC 2.4.2.14
   H2O + L-glutamine zwitterion + 5-phosphoribosyl diphosphate ⇌ diphosphate(3-) + 5-phosphonato-D-ribosylaminium(1-) + L-glutamate  (intracellular)
   Genes: Dda3937_02099 or MetaCyc_GHFQ_3159_MONOMER

11. Xanthosine-5'-phosphate:L-glutamine amido-ligase (AMP-forming), EC 6.3.4.1, 6.3.5.2
   H2O + 5'-xanthylate(2-) + ATP + L-glutamine zwitterion ⇌ 2 H(+) + diphosphate(3-) + GMP(3-) + AMP + L-glutamate  (intracellular)
   Genes: Dda3937_00005 or Dda3937_01827 or Dda3937_03588 or MetaCyc_GHFQ_3103_MONOMER or MetaCyc_GHFQ_3375_MONOMER

12. 5'-Phosphoribosylformylglycinamide:L-glutamine amido-ligase (ADP-forming), EC 6.3.5.3
   H2O + ATP + L-glutamine zwitterion + N(2)-formyl-N(1)-(5-phospho-D-ribosyl)glycinamide(2-) ⇌ H(+) + 2-(Formamido)-N1-(5-prime-phosphoribosyl)acetamidine + ADP + L-glutamate + phosphate  (intracellular)
   Genes: Dda3937_03379 or MetaCyc_GHFQ_3426_MONOMER

13. 2-(Formamido)-N1-(5-phosphoribosyl)acetamidine cyclo-ligase (ADP-forming), EC 6.3.3.1
   H(+) + ATP + 2-(Formamido)-N1-(5-prime-phosphoribosyl)acetamidine ⇌ H(+) + 5-amino-1-(5-phosphonato-D-ribosyl)imidazol-3-ium + ADP + phosphate  (intracellular)
   Genes: Dda3937_02515 or MetaCyc_GHFQ_1295_MONOMER

14. 5-amino-1-(5-phospho-D-ribosyl)imidazole:carbon-dioxide ligase (ADP-forming), EC 6.3.4.18
   2 H(+) + 5-carboxylatoamino-1-(5-O-phosphonato-D-ribosyl)imidazole(3-) + ADP + phosphate ⇌ ATP + 5-amino-1-(5-phosphonato-D-ribosyl)imidazol-3-ium + bicarbonate  (intracellular)
   Genes: Dda3937_01683 or MetaCyc_GHFQ_3309_MONOMER

15. 1-(5-phospho-D-ribosyl)-5-amino-4-imidazolecarboxylate carboxy-lyase, EC 4.1.1.21
   2 H(+) + 5-amino-1-(5-phosphonato-D-ribosyl)imidazole-4-carboxylate ⇌ CO(2) + 5-amino-1-(5-phosphonato-D-ribosyl)imidazol-3-ium  (intracellular)
   Genes: MetaCyc_GHFQ_3308_MONOMER or MetaCyc_GHFQ_3309_MONOMER

16. allantoate amidinohydrolase (decarboxylating), EC 3.5.3.9
   2 H(+) + H2O + allantoate ⇌ CO(2) + NH4(+) + (S)-2-ureidoglycine  (intracellular)
   Genes: Dda3937_00918

17. 2-oxo-4-hydroxy-4-carboxy-5-ureidoimidazoline decarboxylase, EC 4.1.1.-, 4.1.1.n1
   H(+) + 5-hydroxy-2-oxo-4-ureido-2,5-dihydro-1H-imidazole-5-carboxylate ⇌ CO(2) + Allantoin  (intracellular)
   Genes: Dda3937_02651 or MetaCyc_GHFQ_540_MONOMER

18. Allantoin amidohydrolase, EC 3.5.2.5
   H2O + Allantoin ⇌ H(+) + allantoate  (intracellular)
   Genes: Dda3937_00907

19. (S)(+)-Allantoin racemase, EC 5.1.99.3
   Allantoin ⇌ Allantoin  (intracellular)
   Genes: Dda3937_00906

20. ATP:carbamate phosphotransferase, EC 2.7.2.2
   2 H(+) + carbamoyl phosphate(2-) + ADP ⇌ CO(2) + NH4(+) + ATP  (intracellular)

21. Deoxyadenosine aminohydrolase, EC 3.5.4.17, 3.5.4.4
   H(+) + H2O + 2'-deoxyadenosine ⇌ NH4(+) + 2'-deoxyinosine  (intracellular)
   Genes: Dda3937_00606 or MetaCyc_GHFQ_2312_MONOMER

22. Deoxyinosine:orthophosphate ribosyltransferase, EC 2.4.2.1, 2.4.2.4
   hypoxanthine + 2-deoxy-alpha-D-ribose 1-phosphate(2-) ⇌ phosphate + 2'-deoxyinosine  (intracellular)
   Genes: Dda3937_02325 or MetaCyc_GHFQ_670_MONOMER

23. Adenosine aminohydrolase, EC 3.5.4.4
   H(+) + H2O + adenosine ⇌ NH4(+) + inosine  (intracellular)
   Genes: Dda3937_00606 or MetaCyc_GHFQ_2312_MONOMER

24. Inosine 5'-monophosphate phosphohydrolase, EC 3.1.3.1, 3.1.3.31, 3.1.3.5
   inosine + phosphate ⇌ IMP(2-) + H2O  (intracellular)
   Genes: Dda3937_04026 or Dda3937_04493 or MetaCyc_GHFQ_1249_MONOMER or MetaCyc_GHFQ_1407_MONOMER or MetaCyc_GHFQ_3140_MONOMER

25. IMP:L-aspartate ligase (GDP-forming), EC 6.3.4.4
   H(+) + IMP(2-) + L-aspartate(1-) + GTP ⇌ 2 H(+) + GDP(2-) + N(6)-(1,2-dicarboxylatoethyl)-AMP(4-) + phosphate  (intracellular)
   Genes: Dda3937_00429 or MetaCyc_GHFQ_4053_MONOMER

26. N6-(1,2-dicarboxyethyl)AMP AMP-lyase (fumarate-forming), EC 4.3.2.2
   AMP + fumarate(2-) ⇌ N(6)-(1,2-dicarboxylatoethyl)-AMP(4-)  (intracellular)
   Genes: Dda3937_00284 or Dda3937_02087 or MetaCyc_GHFQ_2499_MONOMER or MetaCyc_GHFQ_4347_MONOMER

27. ATP:GMP phosphotransferase, EC 2.7.4.8
   H(+) + GMP(3-) + ATP ⇌ GDP(2-) + ADP  (intracellular)
   Genes: Dda3937_01129 or MetaCyc_GHFQ_39_MONOMER or MetaCyc_GHFQ_1647_MONOMER

28. guanosine-3',5'-bis(diphosphate) 3'-diphosphohydrolase, EC 3.1.7.2
   H(+) + guanosine 3',5'-bis(diphosphate) + H2O ⇌ diphosphate(3-) + GDP(2-)  (intracellular)
   Genes: Dda3937_01127 or MetaCyc_GHFQ_37_MONOMER

29. polyribonucleotide:phosphate guanylyltransferase, EC 2.7.7.8
   A 3'-phosphopolynucleotide + phosphate ⇌ GDP(2-) + A 3'-phosphopolynucleotide  (intracellular)
   Genes: Dda3937_02337

30. polyribonucleotide:phosphate adenylyltransferase, EC 2.7.7.8
   A 3'-phosphopolynucleotide + phosphate ⇌ A 3'-phosphopolynucleotide + ADP  (intracellular)
   Genes: Dda3937_02337

31. ATP:polynucleotide adenylyltransferase, EC 2.7.7.19, 2.7.7.48, 2.7.7.6
   ATP + A 3'-phosphopolynucleotide ⇌ diphosphate(3-) + A 3'-phosphopolynucleotide  (intracellular)
   Genes: Dda3937_00220 or Dda3937_00221 or Dda3937_01128 or Dda3937_01515

32. GTP:RNA guanylyltransferase (DNA-directed), EC 2.7.7.48, 2.7.7.6
   A 3'-phosphopolynucleotide + GTP ⇌ diphosphate(3-) + A 3'-phosphopolynucleotide  (intracellular)
   Genes: Dda3937_00220 or Dda3937_00221 or Dda3937_01128 or Dda3937_01515

33. ATP diphosphate-lyase (cyclizing; 3',5'-cyclic-AMP-forming), EC 4.6.1.1
   ATP ⇌ diphosphate(3-) + 3',5'-cyclic AMP(1-)  (intracellular)
   Genes: Dda3937_00294 or Dda3937_02901 or MetaCyc_GHFQ_1891_MONOMER or MetaCyc_GHFQ_3741_MONOMER or MetaCyc_GHFQ_4336_MONOMER

34. Deoxyadenosine 5'-triphosphate:DNA deoxynucleotidyltransferase (DNA-directed), EC 2.7.7.7
   diphosphate(3-) + DNA ⇌ dATP + DNA  (intracellular)
   Genes: Dda3937_01059 or Dda3937_01112 or Dda3937_01297 or Dda3937_01891 or Dda3937_02250 or Dda3937_02318 or Dda3937_02479 or Dda3937_03291 or Dda3937_03567 or Dda3937_03975

35. 2'-Deoxyadenosine 5'-triphosphate:oxydized-thioredoxin 2'-oxidoreductase, EC 1.17.4.2
   thioredoxin + ATP ⇌ thioredoxin disulfide + H2O + dATP  (intracellular)
   Genes: Dda3937_01273

36. ATP:dADP phosphotransferase, EC 2.7.4.6
   ATP + dADP ⇌ dATP + ADP  (intracellular)
   Genes: Dda3937_03701 or Dda3937_03576 or Dda3937_04619 or MetaCyc_GHFQ_3389_MONOMER

37. dATP:pyruvate 2-O-phosphotransferase, EC 2.7.1.40
   pyruvate + dATP ⇌ H(+) + dADP + phosphoenolpyruvate  (intracellular)
   Genes: Dda3937_03576 or Dda3937_04619 or Dda3937_03701

38. 2'-Deoxyadenosine 5'-diphosphate:oxidized-thioredoxin 2'-oxidoreductase, EC 1.17.4.1
   thioredoxin + ADP ⇌ thioredoxin disulfide + H2O + dADP  (intracellular)
   Genes: Dda3937_03976 or Dda3937_03977 or Dda3937_04164 or Dda3937_04165 or MetaCyc_GHFQ_1263_MONOMER or MetaCyc_GHFQ_1264_MONOMER or MetaCyc_GHFQ_3509_MONOMER or MetaCyc_GHFQ_3510_MONOMER

39. ATP:dAMP phosphotransferase, EC 2.7.4.11, 2.7.4.3
   dADP + ADP ⇌ ATP + dAMP  (intracellular)
   Genes: Dda3937_03287

40. 2'-Deoxyadenosine 5'-monophosphate phosphohydrolase, EC 3.1.3.5
   H2O + dAMP ⇌ 2'-deoxyadenosine + phosphate  (intracellular)
   Genes: Dda3937_04026 or Dda3937_04493

41. Deoxyadenosine:orthophosphate ribosyltransferase, EC 2.4.2.1, 2.4.2.4
   adenine + 2-deoxy-alpha-D-ribose 1-phosphate(2-) ⇌ 2'-deoxyadenosine + phosphate  (intracellular)
   Genes: Dda3937_02325

42. ATP:deoxyadenosine 5'-phosphotransferase, EC 2.7.1.74, 2.7.1.76
   H(+) + dAMP + ADP ⇌ ATP + 2'-deoxyadenosine  (intracellular)
   Genes: Dda3937_04026 or Dda3937_04493

43. 2'-Deoxyguanosine 5'-triphosphate:oxydized-thioredoxin 2'-oxidoreductase, EC 1.17.4.2
   thioredoxin + GTP ⇌ thioredoxin disulfide + H2O + dGTP(3-)  (intracellular)
   Genes: Dda3937_01273

44. ATP:dGDP phosphotransferase, EC 2.7.4.6
   H(+) + ATP + dGDP ⇌ dGTP(3-) + ADP  (intracellular)
   Genes: Dda3937_03701 or Dda3937_03576 or Dda3937_04619 or MetaCyc_GHFQ_3389_MONOMER

45. Deoxyguanosine 5'-triphosphate:DNA deoxynucleotidyltransferase (DNA-directed), EC 2.7.7.7
   diphosphate(3-) + DNA ⇌ dGTP(3-) + DNA  (intracellular)
   Genes: Dda3937_01059 or Dda3937_01112 or Dda3937_01297 or Dda3937_01891 or Dda3937_02250 or Dda3937_02318 or Dda3937_02479 or Dda3937_03291 or Dda3937_03567 or Dda3937_03975

46. dGTP:pyruvate 2-O-phosphotransferase, EC 2.7.1.40
   pyruvate + dGTP(3-) ⇌ H(+) + dGDP + phosphoenolpyruvate  (intracellular)
   Genes: Dda3937_03576 or Dda3937_04619 or Dda3937_03701

47. AMP:diphosphate phospho-D-ribosyltransferase, EC 2.4.2.7, 2.4.2.8
   adenine + 5-phosphoribosyl diphosphate ⇌ diphosphate(3-) + AMP  (intracellular)
   Genes: Dda3937_03292 or MetaCyc_GHFQ_1241_MONOMER

48. Xanthosine-5'-phosphate:ammonia ligase (AMP-forming), EC 6.3.4.1, 6.3.5.2
   2 H(+) + diphosphate(3-) + GMP(3-) + AMP ⇌ NH4(+) + 5'-xanthylate(2-) + ATP  (intracellular)
   Genes: Dda3937_00005 or Dda3937_01827 or Dda3937_03588 or MetaCyc_GHFQ_3375_MONOMER

49. inosine-5'-phosphate:NADP+ oxidoreductase (aminating), EC 1.6.6.8, 1.7.1.7
   2 H(+) + GMP(3-) + NADPH ⇌ IMP(2-) + NH4(+) + NADP(+)  (intracellular)
   Genes: Dda3937_02240 or MetaCyc_GHFQ_3924_MONOMER

50. IMP:NAD+ oxidoreductase, EC 1.1.1.205
   H(+) + NADH(2-) + 5'-xanthylate(2-) ⇌ IMP(2-) + H2O + NAD(+)  (intracellular)
   Genes: Dda3937_00004 or MetaCyc_GHFQ_3376_MONOMER

51. IMP:diphosphate phospho-D-ribosyltransferase, EC 2.4.2.8
   hypoxanthine + 5-phosphoribosyl diphosphate ⇌ diphosphate(3-) + IMP(2-)  (intracellular)
   Genes: Dda3937_04072 or MetaCyc_GHFQ_3498_MONOMER

52. Inosine 5'-triphosphate pyrophosphohydrolase, EC 3.6.1.-, 3.6.1.19, 3.6.1.8
   H2O + ITP(3-) ⇌ H(+) + diphosphate(3-) + IMP(2-)  (intracellular)
   Genes: Dda3937_00196 or Dda3937_02597

53. IMP 1,2-hydrolase (decyclizing), EC 2.1.2.3, 3.5.4.10
   IMP(2-) + H2O ⇌ 5-formamido-1-(5-phospho-D-ribosyl)imidazole-4-carboxamide(2-)  (intracellular)
   Genes: Dda3937_00244 or MetaCyc_GHFQ_255_MONOMER

54. 10-Formyltetrahydrofolate:5'-phosphoribosyl-5-amino-4-imidazolecarboxamide formyltransferase, EC 2.1.2.3
   10-formyltetrahydrofolate(2-) + 5-amino-1-(5-phospho-D-ribosyl)imidazole-4-carboxamide(2-) ⇌ 5-formamido-1-(5-phospho-D-ribosyl)imidazole-4-carboxamide(2-) + (6S)-5,6,7,8-tetrahydrofolate  (intracellular)
   Genes: Dda3937_00244 or Dda3937_02516 or Dda3937_03571 or MetaCyc_GHFQ_255_MONOMER

55. 5-formaminoimidazole-4-carboxamide-1-beta-D-ribofuranosyl 5'-monophosphate synthetase, EC 6.3.4.-
   ATP + 5-amino-1-(5-phospho-D-ribosyl)imidazole-4-carboxamide(2-) + formate ⇌ 5-formamido-1-(5-phospho-D-ribosyl)imidazole-4-carboxamide(2-) + ADP + phosphate  (intracellular)
   Genes: Dda3937_00244

56. 10-Formyltetrahydrofolate:5'-phosphoribosylglycinamide formyltransferase, EC 2.1.2.2
   H(+) + N(2)-formyl-N(1)-(5-phospho-D-ribosyl)glycinamide(2-) + (6S)-5,6,7,8-tetrahydrofolate ⇌ 10-formyltetrahydrofolate(2-) + N(1)-(5-phospho-D-ribosyl)glycinamide(1-)  (intracellular)
   Genes: Dda3937_02516 or Dda3937_03571 or Dda3937_00244 or MetaCyc_GHFQ_1294_MONOMER

57. 5-Phospho-D-ribosylamine:glycine ligase (ADP-forming), EC 6.3.4.13
   H(+) + N(1)-(5-phospho-D-ribosyl)glycinamide(1-) + ADP + phosphate ⇌ glycine + ATP + 5-phosphonato-D-ribosylaminium(1-)  (intracellular)
   Genes: Dda3937_00243 or MetaCyc_GHFQ_254_MONOMER

58. 5'-Inosinate phosphoribohydrolase, EC 3.2.2.12
   hypoxanthine + D-ribose 5-phosphate ⇌ IMP(2-) + H2O  (intracellular)
   Genes: Dda3937_04072

59. XMP:pyrophosphate phosphoribosyltransferase, EC 2.4.2.22, 2.4.2.8
   9H-xanthine + 5-phosphoribosyl diphosphate ⇌ diphosphate(3-) + 5'-xanthylate(2-)  (intracellular)
   Genes: Dda3937_04072 or Dda3937_00931 or MetaCyc_GHFQ_3625_MONOMER

60. GMP:diphosphate 5-phospho-alpha-D-ribosyltransferase, EC 2.4.2.22, 2.4.2.7, 2.4.2.8
   guanine + 5-phosphoribosyl diphosphate ⇌ diphosphate(3-) + GMP(3-)  (intracellular)
   Genes: Dda3937_04072 or Dda3937_00931 or Dda3937_03292 or MetaCyc_GHFQ_3498_MONOMER

61. Guanosine 5'-monophosphate phosphohydrolase, EC 3.1.3.1, 3.1.3.2, 3.1.3.25, 3.1.3.31, 3.1.3.5, 3.1.3.6, 3.6.1.11
   guanosine + phosphate ⇌ GMP(3-) + H2O  (intracellular)
   Genes: Dda3937_04026 or Dda3937_04493 or MetaCyc_GHFQ_1249_MONOMER or MetaCyc_GHFQ_1407_MONOMER or MetaCyc_GHFQ_3140_MONOMER

62. GTP diphosphohydrolase (diphosphate-forming), EC 3.5.4.25, 3.6.1.19, 3.6.1.55, 3.6.1.8, 3.6.1.9
   H2O + GTP ⇌ H(+) + diphosphate(3-) + GMP(3-)  (intracellular)
   Genes: Dda3937_00196 or Dda3937_02597

63. ATP:sulfate adenylyltransferase, EC 2.7.7.4
   H(+) + ATP + sulfate ⇌ diphosphate(3-) + adenosine 5'-phosphosulfate  (intracellular)
   Genes: Dda3937_00213 or Dda3937_03902 or MetaCyc_GHFQ_3700_MONOMER or MetaCyc_GHFQ_3701_MONOMER

64. ATP:adenylylsulfate 3'-phosphotransferase, EC 2.7.1.25
   H(+) + 3'-phosphoadenosine-5'-phosphosulfate + ADP ⇌ adenosine 5'-phosphosulfate + ATP  (intracellular)
   Genes: Dda3937_03903 or Dda3937_00161 or MetaCyc_GHFQ_3699_MONOMER

65. XTP pyrophosphohydrolase, EC 3.6.1.-, 3.6.1.19
   H(+) + diphosphate(3-) + 5'-xanthylate(2-) ⇌ XTP(3-) + H2O  (intracellular)
   Genes: Dda3937_02597

66. ATP diphosphohydrolase (diphosphate-forming), EC 3.6.1.8, 6.5.1.1, 6.5.1.3
   H2O + ATP ⇌ H(+) + diphosphate(3-) + AMP  (intracellular)
   Genes: Dda3937_00196

67. 2'-Deoxyinosine-5'-triphosphate pyrophosphohydrolase, EC 3.6.1.-, 3.6.1.19
   dITP + H2O ⇌ H(+) + diphosphate(3-) + dIMP  (intracellular)
   Genes: Dda3937_02597

68. GTP diphosphate-lyase (cyclizing; 3',5'-cyclic-GMP-forming), EC 4.6.1.1, 4.6.1.2
   diphosphate(3-) + 3',5'-cyclic GMP(1-) ⇌ GTP  (intracellular)
   Genes: Dda3937_00294 or Dda3937_02901

69. 1-(5'-Phosphoribosyl)-5-amino-4-imidazolecarboxamide:pyrophosphate phosphoribosyltransferase, EC 2.4.2.7
   5-phosphoribosyl diphosphate + 5-amino-4-imidazolecarboxyamide ⇌ diphosphate(3-) + 5-amino-1-(5-phospho-D-ribosyl)imidazole-4-carboxamide(2-)  (intracellular)
   Genes: Dda3937_03292

70. 1-(5'-Phosphoribosyl)-5-amino-4-(N-succinocarboxamide)-imidazole AMP-lyase, EC 4.3.2.2
   (2S)-2-[5-amino-1-(5-O-phosphonato-beta-D-ribosyl)imidazole-4-carboxamido]succinate ⇌ 5-amino-1-(5-phospho-D-ribosyl)imidazole-4-carboxamide(2-) + fumarate(2-)  (intracellular)
   Genes: Dda3937_00284 or Dda3937_02087 or MetaCyc_GHFQ_2499_MONOMER or MetaCyc_GHFQ_4347_MONOMER

71. Xanthosine 5'-phosphate phosphohydrolase, EC 3.1.3.5
   H2O + 5'-xanthylate(2-) ⇌ xanthosine + phosphate  (intracellular)
   Genes: Dda3937_04026 or Dda3937_04493 or MetaCyc_GHFQ_1249_MONOMER or MetaCyc_GHFQ_1407_MONOMER or MetaCyc_GHFQ_3140_MONOMER

72. Xanthosine:orthophosphate ribosyltransferase, EC 2.4.2.-, 2.4.2.1
   9H-xanthine + alpha-D-ribose 1-phosphate(2-) ⇌ xanthosine + phosphate  (intracellular)
   Genes: Dda3937_02325 or MetaCyc_GHFQ_670_MONOMER

73. hypoxanthine:NAD+ oxidoreductase, EC 1.1.1.204, 1.17.1.4
   H2O + hypoxanthine + NAD(+) ⇌ H(+) + NADH(2-) + 9H-xanthine  (intracellular)

74. Guanine aminohydrolase, EC 3.5.4.3
   H(+) + H2O + guanine ⇌ NH4(+) + 9H-xanthine  (intracellular)
   Genes: Dda3937_04713 or MetaCyc_GHFQ_2637_MONOMER

75. ATP:GDP phosphotransferase, EC 2.7.4.6, 2.7.4.8
   H(+) + GTP + ADP ⇌ ATP + GDP(2-)  (intracellular)
   Genes: Dda3937_03701 or Dda3937_03576 or Dda3937_04619

76. GTP phosphohydrolase, EC 3.6.1.15, 3.6.1.3, 3.6.1.5, 3.6.5.-, 3.6.5.1, 3.6.5.2, 3.6.5.3, 3.6.5.4, 3.6.5.5, 3.6.5.6, 3.6.5.n1
   H(+) + H2O + GTP ⇌ H(+) + GDP(2-) + phosphate  (intracellular)
   Genes: MetaCyc_GHFQ_222_MONOMER or MetaCyc_GHFQ_4057_MONOMER or MetaCyc_GHFQ_4129_MONOMER

77. inosine:phosphate alpha-D-ribosyltransferase, EC 2.4.2.1, 2.4.2.15, 2.4.2.44
   hypoxanthine + alpha-D-ribose 1-phosphate(2-) ⇌ inosine + phosphate  (intracellular)
   Genes: Dda3937_02325 or MetaCyc_GHFQ_670_MONOMER

78. ATP:D-ribose-5-phosphate diphosphotransferase, EC 2.7.6.1
   H(+) + AMP + 5-phosphoribosyl diphosphate ⇌ ATP + D-ribose 5-phosphate  (intracellular)
   Genes: Dda3937_00034 or MetaCyc_GHFQ_2390_MONOMER

79. D-Ribose 1,5-phosphomutase, EC 5.4.2.2, 5.4.2.7
   alpha-D-ribose 1-phosphate(2-) ⇌ D-ribose 5-phosphate  (intracellular)
   Genes: Dda3937_02326 or Dda3937_01555 or MetaCyc_GHFQ_669_MONOMER

80. AMP phosphoribohydrolase, EC 3.2.2.4
   adenine + D-ribose 5-phosphate ⇌ AMP + H2O  (intracellular)
   Genes: Dda3937_00834 or MetaCyc_GHFQ_1492_MONOMER

81. ADP-ribose ribophosphohydrolase, EC 3.6.1.-, 3.6.1.13, 3.6.1.21, 3.6.1.53
   H2O + ADP-D-ribose ⇌ 2 H(+) + AMP + D-ribose 5-phosphate  (intracellular)
   Genes: Dda3937_04303 or Dda3937_00362 or MetaCyc_GHFQ_4264_MONOMER or MetaCyc_GHFQ_365_MONOMER

82. 1-(5-Phosphoribosyl)-5-amino-4-carboxyimidazole:L-aspartate ligase (ADP-forming), EC 6.3.2.6
   H(+) + (2S)-2-[5-amino-1-(5-O-phosphonato-beta-D-ribosyl)imidazole-4-carboxamido]succinate + ADP + phosphate ⇌ ATP + L-aspartate(1-) + 5-amino-1-(5-phosphonato-D-ribosyl)imidazole-4-carboxylate  (intracellular)
   Genes: Dda3937_02505 or MetaCyc_GHFQ_1305_MONOMER

83. 5-carboxyamino-1-(5-phospho-D-ribosyl)imidazole carboxymutase, EC 5.4.99.18
   5-amino-1-(5-phosphonato-D-ribosyl)imidazole-4-carboxylate ⇌ 5-carboxylatoamino-1-(5-O-phosphonato-D-ribosyl)imidazole(3-)  (intracellular)
   Genes: Dda3937_01682 or MetaCyc_GHFQ_3308_MONOMER

84. ATP:ADP phosphatransferase, EC 2.4.2.12, 2.7.4.6, 3.6.4.10
   ATP + ADP ⇌ ATP + ADP  (intracellular)
   Genes: Dda3937_03701 or Dda3937_03576 or Dda3937_04619

85. ATP:AMP phosphotransferase, EC 2.7.4.3
   AMP + ATP ⇌ 2 ADP  (intracellular)
   Genes: Dda3937_03287 or MetaCyc_GHFQ_1246_MONOMER

86. ATP:IDP phosphotransferase, EC 2.7.4.6
   H(+) + ATP + IDP ⇌ ITP(3-) + ADP  (intracellular)
   Genes: Dda3937_03701

87. 5-hydroxyisourate amidohydrolase, EC 3.5.2.17
   H(+) + 5-hydroxy-2-oxo-4-ureido-2,5-dihydro-1H-imidazole-5-carboxylate ⇌ 5-hydroxyisouric acid + H2O  (intracellular)
   Genes: Dda3937_02652 or MetaCyc_GHFQ_539_MONOMER

88. guanosine 3'-diphosphate 5'-triphosphate 5'-phosphohydrolase, EC 3.6.1.11, 3.6.1.40
   2 H(+) + guanosine 3',5'-bis(diphosphate) + phosphate ⇌ H(+) + guanosine 3'-diphosphate 5'-triphosphate + H2O  (intracellular)
   Genes: Dda3937_00264 or Dda3937_01692 or MetaCyc_GHFQ_4371_MONOMER

89. ATP:GTP 3'-diphosphotransferase, EC 2.7.6.5
   H(+) + AMP + guanosine 3'-diphosphate 5'-triphosphate ⇌ ATP + GTP  (intracellular)
   Genes: Dda3937_00195 or MetaCyc_GHFQ_37_MONOMER or MetaCyc_GHFQ_528_MONOMER or MetaCyc_GHFQ_718_MONOMER or MetaCyc_GHFQ_3720_MONOMER

90. P1,P4-bis(5'-adenosyl)-tetraphosphate nucleotidebisphosphohydrolase, EC 3.6.1.41
   2 H(+) + 2 ADP ⇌ P(1),P(4)-bis(5'-adenosyl) tetraphosphate(4-) + H2O  (intracellular)
   Genes: Dda3937_01383 or MetaCyc_GHFQ_3988_MONOMER

91. 2',3'-Cyclic GMP 3'-nucleotidohydrolase, EC 3.1.4.16
   H2O + 2',3'-cyclic GMP ⇌ H(+) + 3'-GMP  (intracellular)
   Genes: Dda3937_00160

92. 2',3'-Cyclic AMP 3'-nucleotidohydrolase, EC 3.1.4.16
   H2O + 2',3'-cyclic AMP ⇌ H(+) + 3'-AMP  (intracellular)
   Genes: Dda3937_00160

93. ATP phosphohydrolase, EC 3.6.3.6
   H2O + ATP ⇌ H(+) + ADP + phosphate  (intracellular)
   Genes: Dda3937_00196 or MetaCyc_GHFQ_1211_MONOMER or MetaCyc_GHFQ_2080_MONOMER or MetaCyc_GHFQ_3786_MONOMER or MetaCyc_GHFQ_3334_MONOMER

94. ATP:dIDP phosphotransferase, EC 2.7.4.6
   dIDP + ATP ⇌ dITP + ADP  (intracellular)
   Genes: Dda3937_03701

95. ATP:adenosine 5'-phosphotransferase, EC 2.7.1.20, 2.7.1.74
   H(+) + AMP + ADP ⇌ adenosine + ATP  (intracellular)
   Genes: Dda3937_04026 or Dda3937_04493

96. Adenosine 5'-monophosphate phosphohydrolase, EC 3.1.3.1, 3.1.3.2, 3.1.3.31, 3.1.3.5, 3.1.3.6, 3.6.1.11, 3.6.1.5, 3.6.1.9
   adenosine + phosphate ⇌ AMP + H2O  (intracellular)
   Genes: Dda3937_04026 or Dda3937_04493 or MetaCyc_GHFQ_1249_MONOMER or MetaCyc_GHFQ_1407_MONOMER or MetaCyc_GHFQ_3140_MONOMER

97. Adenosine:phosphate alpha-D-ribosyltransferase, EC 2.4.2.1, 2.4.2.28
   adenosine + phosphate ⇌ adenine + alpha-D-ribose 1-phosphate(2-)  (intracellular)
   Genes: Dda3937_02325 or MetaCyc_GHFQ_670_MONOMER

98. Adenosine ribohydrolase, EC 3.2.2.1, 3.2.2.7, 3.2.2.8
   H2O + adenosine ⇌ adenine + beta-D-ribose  (intracellular)
   Genes: Dda3937_02325

99. guanosine:phosphate alpha-D-ribosyltransferase, EC 2.4.2.1, 2.4.2.15
   guanine + alpha-D-ribose 1-phosphate(2-) ⇌ guanosine + phosphate  (intracellular)
   Genes: Dda3937_02325 or MetaCyc_GHFQ_670_MONOMER